One subsystem of JB_bin_5_pep (JianfengLiu1/Biohydrogen_GEMs_iMeta), a genome-scale metabolic model of an organism or community that the file does not name: 6 reactions and 4 genes.
The model file names no subsystems; reactions are grouped by the subsystem or pathway that their identifiers have in BiGG, VMH, KEGG or MetaCyc, so a group may be only a fragment of its pathway.

1. UDP N acetylglucosamine diphosphorylase, EC 2.7.7.23
   N-Acetyl-D-glucosamine 1-phosphate + H+ + UTP <-> Diphosphate + UDP-N-acetyl-D-galactosamine  (cytosol)
   MetaNetX MNXR105047

2. Glutamate dehydrogenase  NAD, EC 1.4.1.2, 1.4.1.3, 1.4.1.4
   L-Glutamate + H2O + NAD+ <-> 2-Oxoglutarate + H+ + NADH + Ammonium  (cytosol)
   Genes: JB_bin_5_GM000117
   Rhea 15133, 15134; KEGG R00243; MetaNetX MNXR100085

3. Glutamate dehydrogenase (NADP), EC 1.4.1.13, 1.4.1.3, 1.4.1.4
   L-Glutamate + H2O + NADP+ <-> 2-Oxoglutarate + H+ + NADPH + Ammonium  (cytosol)
   Genes: JB_bin_5_GM000117
   Rhea 11612, 11613; KEGG R00248; MetaNetX MNXR100086

4. Glutamate synthase  NADH2, EC 1.4.1.14
   2-Oxoglutarate + L-Glutamine + H+ + NADH -> 2 L-Glutamate + NAD+  (cytosol)
   Genes: JB_bin_5_GM000805 or JB_bin_5_GM000970
   Rhea 13753, 13754; KEGG R00093; MetaNetX MNXR100289

5. Glutamine synthetase, EC 6.3.1.2
   ATP + L-Glutamate + Ammonium -> ADP + L-Glutamine + H+ + Phosphate  (cytosol)
   Rhea http://identifiers.org/rhea/16169,http://identifiers.org/rhea/16170,http://identifiers.org/rhea/16171,http://identifiers.org/rhea/16172

6. Glutamate synthase (NADPH), EC 1.4.1.13
   2-Oxoglutarate + L-Glutamine + H+ + NADPH -> 2 L-Glutamate + NADP+  (cytosol)
   Genes: JB_bin_5_GM000805 or JB_bin_5_GM000970 or (JB_bin_5_GM000804 and JB_bin_5_GM000805)
   Rhea 15501, 15502; KEGG R00114; MetaNetX MNXR100291

Genes: JB_bin_5_GM000117, JB_bin_5_GM000805, JB_bin_5_GM000970, JB_bin_5_GM000804

Subsystem: Glutamate metabolism